Metabolic pathways - Penaeus japonicus (kuruma prawn) (part 6 of 10)
KEGG pathway pja01100
Organism: Penaeus japonicus (kuruma prawn) (Eukaryotes > Animals > other Arthropods > Crustaceans)
Derived from the reference map by orthology, which does not show that the pathway is active here.

## Further reactions
  2,5-Dioxopentanoate <=> 2-Oxoglutarate. 2,5-Dioxopentanoate + NADP+ + H2O <=> 2-Oxoglutarate + NADPH + H+ (R00264, EC 1.2.1.3). Catalysed by aldehyde dehydrogenase (NAD+): 122248064.
  L-Ornithine <=> L-Glutamate 5-semialdehyde. L-Ornithine + 2-Oxoglutarate <=> L-Glutamate 5-semialdehyde + L-Glutamate (R00667, EC 2.6.1.13). Catalysed by ornithine--oxo-acid transaminase: Oat (122256894).
  Phenylpyruvate <=> L-Phenylalanine. L-Phenylalanine + 2-Oxoglutarate <=> Phenylpyruvate + L-Glutamate (R00694, EC 2.6.1.1, 2.6.1.5). Catalysed by tyrosine aminotransferase: 122251302; aspartate aminotransferase, cytoplasmic: Got1; aspartate aminotransferase, mitochondrial: Got2.
  alpha-D-Glucose 6-phosphate <=> D-Glucose 1-phosphate. D-Glucose 1-phosphate <=> alpha-D-Glucose 6-phosphate (R00959, EC 5.4.2.2). Catalysed by phosphoglucomutase: Pgm1; phosphoglucomutase / phosphopentomutase: 122253070.
  D-Mannose 6-phosphate <=> 3-Deoxy-D-glycero-D-galacto-non-2-ulopyranosonate 9-phosphate. Phosphoenolpyruvate + D-Mannose 6-phosphate + H2O <=> 3-Deoxy-D-glycero-D-galacto-non-2-ulopyranosonate 9-phosphate + Orthophosphate (R11439, EC 2.5.1.132). Catalysed by sialic acid synthase: NANS.
  3-Deoxy-D-glycero-D-galacto-non-2-ulopyranosonate <=> CMP-3-deoxy-D-glycero-D-galacto-non-2-ulopyranosonate. CTP + 3-Deoxy-D-glycero-D-galacto-non-2-ulopyranosonate <=> Diphosphate + CMP-3-deoxy-D-glycero-D-galacto-non-2-ulopyranosonate (R11441, EC 2.7.7.92). Catalysed by N-acylneuraminate/3-deoxy-D-glycero-D-galacto-nononate cytidylyltransferase: Csas.
  UDP-glucuronate <=> UDP-D-xylose. UDP-glucuronate <=> UDP-D-xylose + CO2 (R01384, EC 4.1.1.35). Catalysed by UDP-glucuronate decarboxylase: Uxs (122247072).
  N-Acetyl-D-glucosamine <=> N-Acetyl-D-glucosamine 6-phosphate. ATP + N-Acetyl-D-glucosamine <=> ADP + N-Acetyl-D-glucosamine 6-phosphate (R01201, EC 2.7.1.59). Catalysed by N-acetylglucosamine kinase: Nagk (122261583).
  N-Acylsphingosine <=> Glucosylceramide. UDP-glucose + N-Acylsphingosine <=> UDP + Glucosylceramide (R01497, EC 2.4.1.80). Catalysed by ceramide glucosyltransferase: GlcT (122242682).
  Betaine aldehyde <=> Betaine. Betaine aldehyde + NAD+ + H2O <=> Betaine + NADH + 2 H+ (R02565, EC 1.2.1.8). Catalysed by aldehyde dehydrogenase family 7 member A1: Aldh7A1.
  Betaine aldehyde <=> Betaine. Betaine aldehyde + NADP+ + H2O <=> Betaine + NADPH + 2 H+ (R02566, EC 1.2.1.8). Catalysed by aldehyde dehydrogenase family 7 member A1: Aldh7A1.
  Lactosylceramide <=> Globotriaosylceramide. UDP-D-galactose + Lactosylceramide <=> UDP + Globotriaosylceramide (R05960, EC 2.4.1.228). Catalysed by lactosylceramide 4-alpha-galactosyltransferase: 122244468, 122255275.
  Lc3Cer <=> Lc4Cer. UDP-D-galactose + Lc3Cer <=> UDP + Lc4Cer (R06006, EC 2.4.1.86). Catalysed by beta-1,3-galactosyltransferase 5: 122244329.
  Lc3Cer <=> Paragloboside. UDP-D-galactose + Lc3Cer <=> UDP + Paragloboside (R05977, EC 2.4.1.-). Catalysed by beta-1,4-galactosyltransferase 1: 122252242; beta-1,4-galactosyltransferase 2: 122242953; beta-1,4-galactosyltransferase 3: 122261656.
  Hexadecanoic acid <=> Palmitoyl-CoA. ATP + Hexadecanoic acid + CoA <=> AMP + Palmitoyl-CoA + Diphosphate (R01280, EC 6.2.1.3). Catalysed by long-chain-fatty-acid---CoA ligase: 122242348, Acsl (122251388); long-chain-fatty-acid---CoA ligase: 122256402, 122257208.
  Ubiquinone + NADH + H+ => Ubiquinol + NAD+. Ubiquinone + NADH + H+ + 4 H+ <=> Ubiquinol + NAD+ + 4 H+ (R11945, EC 7.1.1.2). Catalysed by NADH-ubiquinone oxidoreductase chain 1: ND1 (3416046); NADH-ubiquinone oxidoreductase chain 2: ND2 (3416047); NADH-ubiquinone oxidoreductase chain 3: ND3 (3416048); NADH-ubiquinone oxidoreductase chain 4: ND4 (3416049); NADH-ubiquinone oxidoreductase chain 4L: ND4L (3416050); NADH-ubiquinone oxidoreductase chain 5: ND5 (3416051); NADH-ubiquinone oxidoreductase chain 6: ND6 (3416052); NADH dehydrogenase (ubiquinone) Fe-S protein 1: ND-75 (122242528); NADH dehydrogenase (ubiquinone) Fe-S protein 2: ND-49 (122252073); NADH dehydrogenase (ubiquinone) Fe-S protein 3: ND-30 (122244556); NADH dehydrogenase (ubiquinone) Fe-S protein 7: 122257638; NADH dehydrogenase (ubiquinone) Fe-S protein 8: ND-23 (122249357); NADH dehydrogenase (ubiquinone) flavoprotein 1: ND-51 (122266470); NADH dehydrogenase (ubiquinone) flavoprotein 2: ND-24 (122243591).
  Ubiquinone + Succinate <=> Ubiquinol + Fumarate (R13223, EC 1.3.5.1). Catalysed by succinate dehydrogenase (ubiquinone) flavoprotein subunit: SdhA; succinate dehydrogenase (ubiquinone) iron-sulfur subunit: SdhB.
  D-Ribose 5-phosphate <=> 5-Phospho-alpha-D-ribose 1-diphosphate. ATP + D-Ribose 5-phosphate <=> AMP + 5-Phospho-alpha-D-ribose 1-diphosphate (R01049, EC 2.7.6.1). Catalysed by ribose-phosphate pyrophosphokinase: Prps (122264458).
  (Glc)3 (GlcNAc)2 (Man)9 (PP-Dol)1 + Protein asparagine <=> Dolichyl diphosphate + (Glc)3 (GlcNAc)2 (Man)9 (Asn)1. Protein asparagine + G00008 <=> Dolichyl diphosphate + G00009 (R05976, EC 2.4.99.18). Catalysed by dolichyl-diphosphooligosaccharide---protein glycosyltransferase: Stt3A (122242606); dolichyl-diphosphooligosaccharide---protein glycosyltransferase subunit 1 (ribophorin I): 122254491; dolichyl-diphosphooligosaccharide---protein glycosyltransferase subunit 2 (ribophorin II): OstDelta (122248389); dolichyl-diphosphooligosaccharide---protein glycosyltransferase subunit DAD1/OST2: Dad1 (122258944); dolichyl-diphosphooligosaccharide---protein glycosyltransferase subunit DDOST/WBP1: Ost48 (122267264).
  ADP + Orthophosphate <=> ATP + H2O. ATP + H2O <=> ADP + Orthophosphate (R00086, EC 3.6.1.15, 3.6.1.5). Catalysed by apyrase: 122267704; nucleoside-triphosphatase: 122243576.
  Malonyl-[acyl-carrier protein] + Hexadecanoyl-[acp] <=> 3-Oxostearoyl-[acp]. Hexadecanoyl-[acp] + Malonyl-[acyl-carrier protein] <=> 3-Oxostearoyl-[acp] + Acyl-carrier protein + CO2 (R07762, EC 2.3.1.179, 2.3.1.199). Catalysed by 3-oxoacyl-[acyl-carrier-protein] synthase II: 122254144; elongation of very long chain fatty acids protein 6: Baldspot (122261835).
  Tetradecanoyl-[acp] <=> Tetradecanoic acid. Tetradecanoyl-[acp] + H2O <=> Acyl-carrier protein + Tetradecanoic acid (R08159, EC 3.1.2.14). Catalysed by fatty acid synthase, animal type: 122253228.
  Hexadecanoyl-[acp] <=> Hexadecanoic acid. Hexadecanoyl-[acp] + H2O <=> Acyl-carrier protein + Hexadecanoic acid (R01706, EC 2.3.1.85). Catalysed by fatty acid synthase, animal type: 122253228.
  Hexadecanoic acid <=> Palmitoyl-CoA. Palmitoyl-CoA + H2O <=> CoA + Hexadecanoic acid (R01274, EC 3.1.2.2, 3.1.2.22). Catalysed by acyl-coenzyme A thioesterase 1/2/4: 122247410; palmitoyl-protein thioesterase: Ppt2 (122249863), Ppt1 (122258908).
  Palmitoyl-CoA + Retinol <=> CoA + Retinyl palmitate (R02367, EC 2.3.1.76). Catalysed by diacylglycerol O-acyltransferase 1: mdy.
  Retinol <=> Retinal. Retinol + NAD+ <=> Retinal + NADH + H+ (R02124, EC 1.1.1.1). Catalysed by S-(hydroxymethyl)glutathione dehydrogenase / alcohol dehydrogenase: 122255271.
  Links Retinol and Retinyl ester. Acyl-CoA + Retinol <=> CoA + Retinyl ester (R02366, EC 2.3.1.76). Catalysed by diacylglycerol O-acyltransferase 1: mdy.
  11-cis-Retinol <=> 11-cis-Retinyl palmitate. Palmitoyl-CoA + 11-cis-Retinol <=> CoA + 11-cis-Retinyl palmitate (R08381, EC 2.3.1.76). Catalysed by diacylglycerol O-acyltransferase 1: mdy.
  Retinol <=> Retinal. Retinol + NADP+ <=> Retinal + NADPH + H+ (R08379, EC 1.1.1.300, 1.1.1.-). Catalysed by dehydrogenase/reductase SDR family member 4: 122257431.
  Pantetheine 4'-phosphate <=> Dephospho-CoA. Dephospho-CoA + H2O <=> Pantetheine 4'-phosphate + AMP (R03036, EC 3.6.1.9). Catalysed by ectonucleotide pyrophosphatase/phosphodiesterase family member 1/3: LOC122244986 (122244986), LOC122259898 (122259898), LOC122262973 (122262973), LOC122263040 (122263040).
  Acetyl-CoA <=> Malonyl-CoA. Malonyl-CoA <=> Acetyl-CoA + CO2 (R00233, EC 4.1.1.9). Catalysed by malonyl-CoA decarboxylase: 122259083.
  Malonyl-CoA <=> Very-long-chain 3-oxoacyl-CoA. Very-long-chain acyl-CoA + Malonyl-CoA <=> Very-long-chain 3-oxoacyl-CoA + CO2 + CoA (R10825, EC 2.3.1.199). Catalysed by elongation of very long chain fatty acids protein 6: Baldspot; elongation of very long chain fatty acids protein 4: 122249044; elongation of very long chain fatty acids protein 7: 122265253.
  Acetoacetyl-CoA <=> Acetoacetate. Succinyl-CoA + Acetoacetate <=> Succinate + Acetoacetyl-CoA (R00410, EC 2.8.3.5). Catalysed by 3-oxoacid CoA-transferase: SCOT (122250528).
  Acetoacetyl-CoA <=> Acetoacetate. ATP + Acetoacetate + CoA <=> AMP + Diphosphate + Acetoacetyl-CoA (R01357, EC 6.2.1.16). Catalysed by acetoacetyl-CoA synthetase: 122265913.
  Cholesterol <=> 7-Dehydrocholesterol. Cholesterol + Oxygen + NADH + H+ <=> 7-Dehydrocholesterol + NAD+ + 2 H2O (R11007, EC 1.14.19.21). Catalysed by cholesterol 7-desaturase: nvd (122253458).
  Cholesterol <=> 7-Dehydrocholesterol. Cholesterol + Oxygen + NADPH + H+ <=> 7-Dehydrocholesterol + NADP+ + 2 H2O (R11008, EC 1.14.19.21). Catalysed by cholesterol 7-desaturase: nvd.
  Episterol <=> 5,7,24(28)-Ergostatrienol. Episterol + 2 Ferrocytochrome b5 + Oxygen + 2 H+ <=> 5,7,24(28)-Ergostatrienol + 2 Ferricytochrome b5 + 2 H2O (R07505). Catalysed by Delta7-sterol 5-desaturase: 122247694.
  24-Methylenecholesterol <=> 24-epi-Campesterol. 24-Methylenecholesterol + NADPH + H+ <=> 24-epi-Campesterol + NADP+ (R11096, EC 1.3.1.-). Catalysed by Delta24-sterol reductase: 122245795.
  Carnosine <=> beta-Alanyl-N(pi)-methyl-L-histidine. S-Adenosyl-L-methionine + Carnosine <=> S-Adenosyl-L-homocysteine + beta-Alanyl-N(pi)-methyl-L-histidine (R02144, EC 2.1.1.22). Catalysed by carnosine N-methyltransferase: 122265246.
  beta-Alanine <=> Carnosine. Carnosine + H2O <=> beta-Alanine + L-Histidine (R01166, EC 3.4.13.18). Catalysed by cytosolic nonspecific dipeptidase: Cndp2 (122259274).
  3-Oxopropanoate <=> beta-Alanine. beta-Alanine + 2-Oxoglutarate <=> 3-Oxopropanoate + L-Glutamate (R00908, EC 2.6.1.19). Catalysed by 4-aminobutyrate aminotransferase / (S)-3-amino-2-methylpropionate transaminase: Gabat.
  Propanoyl-CoA <=> (S)-Methylmalonyl-CoA. (S)-Methylmalonyl-CoA <=> Propanoyl-CoA + CO2 (R00923, EC 4.1.1.-). Catalysed by ethylmalonyl-CoA/methylmalonyl-CoA decarboxylase: 122246691.
  Methylmalonate <=> (R)-Methylmalonyl-CoA. Methylmalonate + CoA + ATP <=> (R)-Methylmalonyl-CoA + AMP + Diphosphate (R03383, EC 6.2.1.-). Catalysed by malonyl-CoA/methylmalonyl-CoA synthetase: Acsf3 (122252775).
  Propanoyl-CoA <=> 2-Methylacetoacetyl-CoA. Propanoyl-CoA + Acetyl-CoA <=> CoA + 2-Methylacetoacetyl-CoA (R00927, EC 2.3.1.16). Catalysed by acetyl-CoA acyltransferase 2: yip2; acetyl-CoA acyltransferase: Mtpbeta.
  Propanoyl-CoA <=> Enzyme N6-(S-propyldihydrolipoyl)lysine. Propanoyl-CoA + Enzyme N6-(dihydrolipoyl)lysine <=> CoA + Enzyme N6-(S-propyldihydrolipoyl)lysine (R10998, EC 2.3.1.168). Catalysed by 2-oxoisovalerate dehydrogenase E2 component (dihydrolipoyl transacylase): Dbct.
  L-Glutamate <=> L-Glutamine. L-Glutamine + H2O <=> L-Glutamate + Ammonia (R00256, EC 3.5.1.2). Catalysed by glutaminase: 122250651.
  2-Oxoglutaramate <=> 2-Oxoglutarate. 2-Oxoglutaramate + H2O <=> 2-Oxoglutarate + Ammonia (R00269, EC 3.5.1.3). Catalysed by omega-amidase: 122255832.
  2-Oxoglutarate <=> L-Glutamate. 2 L-Glutamate + NAD+ <=> L-Glutamine + 2-Oxoglutarate + NADH + H+ (R00093, EC 1.4.1.14). Catalysed by glutamate synthase (NADH): 122255183.
  L-Glutamate <=> (S)-1-Pyrroline-5-carboxylate. (S)-1-Pyrroline-5-carboxylate + NAD+ + 2 H2O <=> L-Glutamate + NADH + H+ (R00707, EC 1.2.1.88). Catalysed by 1-pyrroline-5-carboxylate dehydrogenase: P5CDh1.
  2-Oxoglutarate <=> L-Glutamate. L-Glutamate + NAD+ + H2O <=> 2-Oxoglutarate + Ammonia + NADH + H+ (R00243, EC 1.4.1.3). Catalysed by glutamate dehydrogenase (NAD(P)+): Gdh.
  Glycine + 2-Oxoglutarate <=> Glyoxylate + L-Glutamate. Glycine + H2O + Oxygen <=> Glyoxylate + Ammonia + Hydrogen peroxide (R00366, EC 1.4.3.3). Catalysed by D-amino-acid oxidase: Daao2 (122249508).
  Glyoxylate <=> Glycolate. Glycolate + NADP+ <=> Glyoxylate + NADPH + H+ (R00465, EC 1.1.1.79). Catalysed by glyoxylate/hydroxypyruvate reductase: LOC122254184.
  Glyoxylate <=> (4R)-4-Hydroxy-2-oxoglutarate. (4R)-4-Hydroxy-2-oxoglutarate <=> Pyruvate + Glyoxylate (R00471, EC 4.1.3.16). Catalysed by 4-hydroxy-2-oxoglutarate aldolase: 122267255.
  (4R)-4-Hydroxy-2-oxoglutarate <=> L-erythro-4-Hydroxyglutamate. L-erythro-4-Hydroxyglutamate + 2-Oxoglutarate <=> (4R)-4-Hydroxy-2-oxoglutarate + L-Glutamate (R05052, EC 2.6.1.1). Catalysed by aspartate aminotransferase, cytoplasmic: Got1; aspartate aminotransferase, mitochondrial: Got2.
  L-erythro-4-Hydroxyglutamate <=> L-1-Pyrroline-3-hydroxy-5-carboxylate. L-1-Pyrroline-3-hydroxy-5-carboxylate + NAD+ + 2 H2O <=> L-erythro-4-Hydroxyglutamate + NADH + H+ (R04444, EC 1.2.1.88). Catalysed by 1-pyrroline-5-carboxylate dehydrogenase: P5CDh1.
  L-erythro-4-Hydroxyglutamate <=> L-1-Pyrroline-3-hydroxy-5-carboxylate. L-1-Pyrroline-3-hydroxy-5-carboxylate + NADP+ + 2 H2O <=> L-erythro-4-Hydroxyglutamate + NADPH + H+ (R04445, EC 1.2.1.88). Catalysed by 1-pyrroline-5-carboxylate dehydrogenase: P5CDh1.
  L-erythro-4-Hydroxyglutamate <=> L-4-Hydroxyglutamate semialdehyde. L-erythro-4-Hydroxyglutamate + NADH + H+ <=> L-4-Hydroxyglutamate semialdehyde + NAD+ + H2O (R05051, EC 1.2.1.88). Catalysed by 1-pyrroline-5-carboxylate dehydrogenase: P5CDh1.
  L-Serine + Glyoxylate <=> Glycine + Hydroxypyruvate. L-Serine + Pyruvate <=> Hydroxypyruvate + L-Alanine (R00585, EC 2.6.1.51). Catalysed by alanine-glyoxylate transaminase / serine-glyoxylate transaminase / serine-pyruvate transaminase: Agxt.
  Pyridoxine <=> Pyridoxine phosphate. ATP + Pyridoxine <=> ADP + Pyridoxine phosphate (R01909, EC 2.7.1.35). Catalysed by pyridoxine kinase: Pdxk (122249521).
  Pyridoxine <=> Pyridoxine phosphate. Pyridoxine + Orthophosphate <=> Pyridoxine phosphate + H2O (R01911, EC 3.1.3.74). Catalysed by pyridoxal phosphate phosphatase PHOSPHO2: 122243477.
  Hydroxypyruvate <=> 2-Hydroxy-3-oxopropanoate (R01394, EC 5.3.1.22). Catalysed by hydroxypyruvate isomerase: 122242130, 122262054.
  Glycine <=> L-2-Amino-3-oxobutanoic acid. Acetyl-CoA + Glycine <=> CoA + L-2-Amino-3-oxobutanoic acid (R00371, EC 2.3.1.29). Catalysed by glycine C-acetyltransferase: Gcat (122250016).
  L-Threonine <=> L-2-Amino-3-oxobutanoic acid. L-Threonine + NAD+ <=> L-2-Amino-3-oxobutanoic acid + NADH + H+ (R01465, EC 1.1.1.103). Catalysed by threonine 3-dehydrogenase: Tdh (122243790).
  3-Cyano-L-alanine <=> L-Aspartate. 3-Cyano-L-alanine + 2 H2O <=> L-Aspartate + Ammonia (R00486, EC 3.5.5.4). Catalysed by beta-cyano-L-alanine hydratase/nitrilase: 122252283.
  D-Aspartate <=> Oxaloacetate. D-Aspartate + H2O + Oxygen <=> Oxaloacetate + Ammonia + Hydrogen peroxide (R00359, EC 1.4.3.1). Catalysed by D-aspartate oxidase: 122245136.
  Acetate <=> Acetyl adenylate. ATP + Acetate <=> Diphosphate + Acetyl adenylate (R00316, EC 6.2.1.1). Catalysed by acetyl-CoA synthetase: AcCoAS, LOC122261897.
  Acetyl adenylate <=> Acetyl-CoA. Acetyl adenylate + CoA <=> AMP + Acetyl-CoA (R00236, EC 6.2.1.1). Catalysed by acetyl-CoA synthetase: AcCoAS, LOC122261897.
  Acetaldehyde <=> Acetate. Acetaldehyde + NAD+ + H2O <=> Acetate + NADH + H+ (R00710, EC 1.2.1.3). Catalysed by aldehyde dehydrogenase (NAD+): 122248064; aldehyde dehydrogenase family 9 member A1: LOC122249287; aldehyde dehydrogenase family 7 member A1: Aldh7A1.
  Acetaldehyde <=> Acetate. Acetaldehyde + NADP+ + H2O <=> Acetate + NADPH + H+ (R00711, EC 1.2.1.5). Catalysed by aldehyde dehydrogenase (NAD(P)+): 122244371.
  Pyruvate <=> Acetyl-CoA. Pyruvate + CoA + NAD+ <=> Acetyl-CoA + CO2 + NADH + H+ (R00209, EC 1.2.1.104). Catalysed by pyruvate dehydrogenase E1 component subunit alpha: 122253282; pyruvate dehydrogenase E1 component subunit beta: Pdhb (122242754); dihydrolipoyl dehydrogenase: 122250984; pyruvate dehydrogenase E2 component (dihydrolipoyllysine-residue acetyltransferase): muc (122260834).
  Pyruvate <=> (S)-Lactate. (S)-Lactate + NAD+ <=> Pyruvate + NADH + H+ (R00703, EC 1.1.1.27). Catalysed by L-lactate dehydrogenase: Ldh (122260820).
  Pyruvate <=> L-Cysteine. L-Cysteine + H2O <=> Hydrogen sulfide + Pyruvate + Ammonia (R00782, EC 4.4.1.1, 4.4.1.13). Catalysed by kynurenine---oxoglutarate transaminase / cysteine-S-conjugate beta-lyase / glutamine---phenylpyruvate transaminase: 122254118; cystathionine gamma-lyase: Cth.
  L-Cystine <=> Thiocysteine. L-Cystine + H2O <=> Pyruvate + Ammonia + Thiocysteine (R02408, EC 4.4.1.1, 4.4.1.13). Catalysed by kynurenine---oxoglutarate transaminase / cysteine-S-conjugate beta-lyase / glutamine---phenylpyruvate transaminase: 122254118; cystathionine gamma-lyase: Cth.
  L-Cysteate <=> 3-Sulfopyruvate. L-Cysteate + 2-Oxoglutarate <=> 3-Sulfopyruvate + L-Glutamate (R02433, EC 2.6.1.1). Catalysed by aspartate aminotransferase, cytoplasmic: Got1; aspartate aminotransferase, mitochondrial: Got2.
  Mercaptopyruvate <=> L-Cysteine. L-Cysteine + 2-Oxoglutarate <=> Mercaptopyruvate + L-Glutamate (R00895, EC 2.6.1.3). Catalysed by cysteine transaminase: Cisd2 (122262650).
  3-Sulfinylpyruvate <=> 3-Sulfino-L-alanine. 3-Sulfino-L-alanine + 2-Oxoglutarate <=> 3-Sulfinylpyruvate + L-Glutamate (R02619, EC 2.6.1.1). Catalysed by aspartate aminotransferase, cytoplasmic: Got1; aspartate aminotransferase, mitochondrial: Got2.
  3-Sulfino-L-alanine <=> L-Cysteine. L-Cysteine + Oxygen <=> 3-Sulfino-L-alanine (R00893, EC 1.13.11.20). Catalysed by cysteine dioxygenase: 122252925.
  L-Cysteine + [Enzyme]-cysteine <=> [Enzyme]-S-sulfanylcysteine. [Enzyme]-cysteine + L-Cysteine <=> [Enzyme]-S-sulfanylcysteine + L-Alanine (R07460, EC 2.8.1.7). Catalysed by cysteine desulfurase: 122253604.
  3-Sulfino-L-alanine <=> Hypotaurine. 3-Sulfino-L-alanine <=> Hypotaurine + CO2 (R02466, EC 4.1.1.15). Catalysed by glutamate decarboxylase: Gad1.
  Taurine <=> L-Cysteate. L-Cysteate <=> Taurine + CO2 (R01682, EC 4.1.1.15). Catalysed by glutamate decarboxylase: Gad1.
  Mercaptopyruvate <=> L-Cysteine. L-Cysteine + 2-Oxoglutarate <=> Mercaptopyruvate + Glutamate (R00896, EC 2.6.1.1). Catalysed by aspartate aminotransferase, cytoplasmic: Got1; aspartate aminotransferase, mitochondrial: Got2.
  Phosphoenolpyruvate <=> Pyruvate. Nucleoside triphosphate + Pyruvate <=> NDP + Phosphoenolpyruvate (R02320, EC 2.7.1.40). Catalysed by pyruvate kinase: LOC122246343.
  2-Oxoglutarate <=> Succinyl-CoA. 2-Oxoglutarate + CoA + NAD+ <=> Succinyl-CoA + CO2 + NADH + H+ (R08549, EC 1.2.1.105). Catalysed by 2-oxoglutarate dehydrogenase E1 component: Ogdh; dihydrolipoyl dehydrogenase: 122250984; 2-oxoglutarate dehydrogenase E2 component (dihydrolipoamide succinyltransferase): 122252444.
  D-Glutamate <=> D-Glutamine. D-Glutamine + H2O <=> D-Glutamate + Ammonia (R01579, EC 3.5.1.2). Catalysed by glutaminase: 122250651.
  Desmosterol <=> Cholesterol. Cholesterol + NADP+ <=> Desmosterol + H+ + NADPH (R01457, EC 1.3.1.72). Catalysed by Delta24-sterol reductase: 122245795.
  7-Dehydrodesmosterol <=> 7-Dehydrocholesterol. 7-Dehydrodesmosterol + NADPH + H+ <=> 7-Dehydrocholesterol + NADP+ (R07507, EC 1.3.1.72). Catalysed by Delta24-sterol reductase: 122245795.
  Lathosterol <=> 5alpha-Cholesta-7,24-dien-3beta-ol. Lathosterol + NADP+ <=> 5alpha-Cholesta-7,24-dien-3beta-ol + NADPH + H+ (R05703, EC 1.3.1.72). Catalysed by Delta24-sterol reductase: 122245795.
  2-Methylpropanoyl-CoA <=> 2-Methylprop-2-enoyl-CoA. 2-Methylpropanoyl-CoA + Acceptor <=> 2-Methylprop-2-enoyl-CoA + Reduced acceptor (R02661, EC 1.3.8.5, 1.3.8.7, 1.3.99.-). Catalysed by acyl-CoA dehydrogenase: Mcad; short-chain 2-methylacyl-CoA dehydrogenase: 122257914; isobutyryl-CoA dehydrogenase: 122258801.
  2-Methylprop-2-enoyl-CoA <=> (S)-3-Hydroxyisobutyryl-CoA. 2-Methylprop-2-enoyl-CoA + H2O <=> (S)-3-Hydroxyisobutyryl-CoA (R04224, EC 4.2.1.17). Catalysed by enoyl-CoA hydratase: Echs1; enoyl-CoA hydratase / long-chain 3-hydroxyacyl-CoA dehydrogenase: Mtpalpha.
  (S)-3-Hydroxyisobutyryl-CoA <=> (S)-3-Hydroxyisobutyrate. (S)-3-Hydroxyisobutyryl-CoA + H2O <=> CoA + (S)-3-Hydroxyisobutyrate (R05064, EC 3.1.2.4). Catalysed by 3-hydroxyisobutyryl-CoA hydrolase: Hibch.
  (S)-Methylmalonate semialdehyde <=> Propanoyl-CoA. (S)-Methylmalonate semialdehyde + CoA + NAD+ <=> Propanoyl-CoA + CO2 + NADH + H+ (R00935, EC 1.2.1.27). Catalysed by malonate-semialdehyde dehydrogenase (acetylating) / methylmalonate-semialdehyde dehydrogenase: 122257039.
  (S)-Methylmalonate semialdehyde <=> Methylmalonate. (S)-Methylmalonate semialdehyde + NAD+ + H2O <=> Methylmalonate + NADH + H+ (R03869, EC 1.2.1.3). Catalysed by aldehyde dehydrogenase (NAD+): 122248064; aldehyde dehydrogenase family 9 member A1: LOC122249287; aldehyde dehydrogenase family 7 member A1: Aldh7A1.
  (S)-Methylmalonate semialdehyde <=> L-3-Aminoisobutanoate. L-3-Aminoisobutanoate + 2-Oxoglutarate <=> (S)-Methylmalonate semialdehyde + L-Glutamate (R04188, EC 2.6.1.22). Catalysed by 4-aminobutyrate aminotransferase / (S)-3-amino-2-methylpropionate transaminase: Gabat.
  2-Methylpropanoyl-CoA <=> [Dihydrolipoyllysine-residue (2-methylpropanoyl)transferase] S-(2-methylpropanoyl)dihydrolipoyllysine. 2-Methylpropanoyl-CoA + Enzyme N6-(dihydrolipoyl)lysine <=> CoA + [Dihydrolipoyllysine-residue (2-methylpropanoyl)transferase] S-(2-methylpropanoyl)dihydrolipoyllysine (R02662, EC 2.3.1.168). Catalysed by 2-oxoisovalerate dehydrogenase E2 component (dihydrolipoyl transacylase): Dbct.
  (9Z,12Z,15Z)-Octadecatrienoic acid <=> Phosphatidylcholine. Phosphatidylcholine + H2O <=> 1-Acyl-sn-glycero-3-phosphocholine + (9Z,12Z,15Z)-Octadecatrienoic acid (R07859, EC 3.1.1.4). Catalysed by secretory phospholipase A2: LOC122245711 (122245711), LOC122247463 (122247463), LOC122248070 (122248070), LOC122251261 (122251261), LOC122261530 (122261530), LOC122265343 (122265343), LOC122266551 (122266551); cytosolic phospholipase A2: 122242258; calcium-independent phospholipase A2: 122261956.
  Phosphatidylcholine <=> Phosphatidate. Phosphatidylcholine + H2O <=> Phosphatidate + Choline (R01310, EC 3.1.4.4). Catalysed by phospholipase D3/4: LOC122264833 (122264833).
  Phosphatidylcholine <=> Phosphatidylserine. Phosphatidylcholine + L-Serine <=> Phosphatidylserine + Choline (R07377). Catalysed by phosphatidylserine synthase 1: 122258865.
  Phenylpyruvate <=> 2-Hydroxyphenylacetate. Phenylpyruvate + Oxygen <=> 2-Hydroxyphenylacetate + CO2 (R01372, EC 1.13.11.27). Catalysed by 4-hydroxyphenylpyruvate dioxygenase: Hpd.
  Phenylpyruvate <=> 2-Hydroxy-3-phenylpropenoate (R01378, EC 5.3.2.1). Catalysed by phenylpyruvate tautomerase: 122255693.
  Phenylacetic acid <=> Phenylacetaldehyde. Phenylacetaldehyde + NAD+ + H2O <=> Phenylacetic acid + NADH + H+ (R02536, EC 1.2.1.5). Catalysed by aldehyde dehydrogenase (NAD(P)+): 122244371.
  Phenylacetic acid <=> Phenylacetaldehyde. Phenylacetaldehyde + NADP+ + H2O <=> Phenylacetic acid + NADPH + H+ (R02537, EC 1.2.1.5). Catalysed by aldehyde dehydrogenase (NAD(P)+): 122244371.
  3-Fumarylpyruvate <=> Fumarate + Pyruvate. 3-Fumarylpyruvate + H2O <=> Fumarate + Pyruvate (R01085, EC 3.7.1.5). Catalysed by acylpyruvate hydrolase: 122261952.
  L-Phenylalanine <=> Phenethylamine. L-Phenylalanine <=> Phenethylamine + CO2 (R00699, EC 4.1.1.28). Catalysed by aromatic-L-amino-acid/L-tryptophan decarboxylase: Ddc.
  3-(4-Hydroxyphenyl)pyruvate <=> 2-Hydroxy-3-(4-hydroxyphenyl)propenoate (R03342, EC 5.3.2.1). Catalysed by phenylpyruvate tautomerase: 122255693.
  4-Hydroxyphenylacetaldehyde <=> 4-Hydroxyphenylacetate. 4-Hydroxyphenylacetaldehyde + NAD+ + H2O <=> 4-Hydroxyphenylacetate + NADH + H+ (R02695, EC 1.2.1.5). Catalysed by aldehyde dehydrogenase (NAD(P)+): 122244371.
  4-Hydroxyphenylacetaldehyde <=> 4-Hydroxyphenylacetate. 4-Hydroxyphenylacetaldehyde + NADP+ + H2O <=> 4-Hydroxyphenylacetate + NADPH + H+ (R02697, EC 1.2.1.5). Catalysed by aldehyde dehydrogenase (NAD(P)+): 122244371.
  Caffeate <=> Caffeoyl-CoA. ATP + Caffeate + CoA <=> AMP + Diphosphate + Caffeoyl-CoA (R01943, EC 6.2.1.12). Catalysed by 4-coumarate--CoA ligase: 122251917.
  Ferulate <=> Feruloyl-CoA. ATP + Ferulate + CoA <=> AMP + Diphosphate + Feruloyl-CoA (R02194, EC 6.2.1.12). Catalysed by 4-coumarate--CoA ligase: 122251917.
  Sinapate <=> Sinapoyl-CoA. ATP + Sinapate + CoA <=> AMP + Diphosphate + Sinapoyl-CoA (R02221, EC 6.2.1.12). Catalysed by 4-coumarate--CoA ligase: 122251917.
  5-Hydroxyferulic acid <=> 5-Hydroxyferuloyl-CoA. 5-Hydroxyferulic acid + CoA + ATP <=> 5-Hydroxyferuloyl-CoA + AMP + Diphosphate (R06583, EC 6.2.1.12). Catalysed by 4-coumarate--CoA ligase: 122251917.
  4-Coumaryl alcohol <=> p-Hydroxyphenyl lignin (R04007, EC 1.11.1.7). Catalysed by peroxiredoxin 6: Prx6a (122267411).
  Coniferyl alcohol <=> Guaiacyl lignin (R02596, EC 1.11.1.7). Catalysed by peroxiredoxin 6: Prx6a.
  Sinapyl alcohol <=> Syringyl lignin (R03919, EC 1.11.1.7). Catalysed by peroxiredoxin 6: Prx6a.
  2,3-Bisphospho-D-glycerate <=> 2-Phospho-D-glycerate. 2,3-Bisphospho-D-glycerate + H2O <=> 2-Phospho-D-glycerate + Orthophosphate (R09532, EC 3.1.3.80). Catalysed by multiple inositol-polyphosphate phosphatase / 2,3-bisphosphoglycerate 3-phosphatase: LOC122243751 (122243751), LOC122244318 (122244318), LOC122247291 (122247291), LOC122259189 (122259189), LOC122261397 (122261397), LOC122262740 (122262740).
  D-Ribulose 5-phosphate <=> D-Ribulose. ATP + D-Ribulose <=> ADP + D-Ribulose 5-phosphate (R01526, EC 2.7.1.47). Catalysed by D-ribulokinase: 122256325.
  GTP <=> GMP. GTP + H2O <=> GMP + Diphosphate (R00426, EC 3.6.1.9). Catalysed by ectonucleotide pyrophosphatase/phosphodiesterase family member 1/3: LOC122244986, LOC122259898, LOC122262973, LOC122263040.
  GMP <=> GDP. GDP + H2O <=> GMP + Orthophosphate (R00328, EC 3.6.1.5, 3.6.1.6). Catalysed by apyrase: 122267704; ectonucleoside triphosphate diphosphohydrolase 5/6: 122259192; soluble calcium-activated nucleotidase 1: 122255343.
  GDP <=> GTP. GTP + H2O <=> GDP + Orthophosphate (R00335, EC 3.6.1.5). Catalysed by apyrase: 122267704.
  Guanosine 3'-diphosphate 5'-triphosphate <=> Guanosine 3',5'-bis(diphosphate). Guanosine 3'-diphosphate 5'-triphosphate + H2O <=> Guanosine 3',5'-bis(diphosphate) + Orthophosphate (R03409, EC 3.6.1.11). Catalysed by exopolyphosphatase: pn (122264052).
  Guanosine 3',5'-bis(diphosphate) <=> GDP. Guanosine 3',5'-bis(diphosphate) + H2O <=> GDP + Diphosphate (R00336, EC 3.1.7.2). Catalysed by guanosine-3',5'-bis(diphosphate) 3'-pyrophosphohydrolase: Mesh1 (122260482).
  GDP <=> GTP. GTP + Pyruvate <=> GDP + Phosphoenolpyruvate (R00430, EC 2.7.1.40). Catalysed by pyruvate kinase: LOC122246343.
  GTP <=> 3',5'-Cyclic GMP. GTP <=> 3',5'-Cyclic GMP + Diphosphate (R00434, EC 4.6.1.1, 4.6.1.2). Catalysed by guanylate cyclase, other: 122261627; adenylate cyclase 1: rut (122256518); adenylate cyclase 2: 122256199; adenylate cyclase 3: 122262922; adenylate cyclase 5: 122251972; adenylate cyclase 8: 122251535; adenylate cyclase 9: Ac13E (122250771); guanylate cyclase soluble subunit alpha: Gycalpha99B (122242363); guanylate cyclase soluble subunit beta: Gycbeta100B (122258630); guanylate cyclase 2F: 122249454; atrial natriuretic peptide receptor 1: 122258128.
  3',5'-Cyclic GMP <=> GMP. 3',5'-Cyclic GMP + H2O <=> GMP (R01234, EC 3.1.4.17, 3.1.4.35). Catalysed by cGMP-inhibited 3',5'-cyclic phosphodiesterase B: 122252041; dual 3',5'-cyclic-AMP and -GMP phosphodiesterase 11: 122257401; retinal rod rhodopsin-sensitive cGMP 3',5'-cyclic phosphodiesterase subunit delta: PrBP (122253405); high affinity cGMP-specific 3',5'-cyclic phosphodiesterase 9: 122250917, 122253535; cGMP-specific 3',5'-cyclic phosphodiesterase, invertebrate: 122254618; cGMP-dependent 3',5'-cyclic phosphodiesterase: 122266668; cAMP and cAMP-inhibited cGMP 3',5'-cyclic phosphodiesterase 10: 122263161.
  Guanine <=> GMP. GMP + Diphosphate <=> Guanine + 5-Phospho-alpha-D-ribose 1-diphosphate (R01229, EC 2.4.2.8). Catalysed by hypoxanthine phosphoribosyltransferase: LOC122242957 (122242957).
  Xanthine <=> Xanthosine 5'-phosphate. Xanthosine 5'-phosphate + Diphosphate <=> Xanthine + 5-Phospho-alpha-D-ribose 1-diphosphate (R02142, EC 2.4.2.8). Catalysed by hypoxanthine phosphoribosyltransferase: LOC122242957.
  Xanthosine 5'-phosphate <=> Xanthosine. Xanthosine 5'-phosphate + H2O <=> Xanthosine + Orthophosphate (R02719, EC 3.1.3.5). Catalysed by 5'-nucleotidase: LOC122246001, Nt5b; 5'-nucleotidase: 122246897.
  Xanthosine <=> Xanthine. Xanthosine + Orthophosphate <=> Xanthine + alpha-D-Ribose 1-phosphate (R02297, EC 2.4.2.1). Catalysed by purine-nucleoside phosphorylase: 122243368.
  1,7-Dimethylxanthine <=> 1,7-Dimethyluric acid. 1,7-Dimethylxanthine + Oxygen + H2O <=> 1,7-Dimethyluric acid + Hydrogen peroxide (R07977, EC 1.17.3.2). Catalysed by xanthine dehydrogenase/oxidase: 122244700, 122246368, 122253058, 122253059, 122254912, 122257079, 122258314, ry.
